Sulfur metabolism in Ureaplasma urealyticum serovar 2 str ATCC 27814
Subsystem of AGORA2 Ureaplasma urealyticum serovar 2 str ATCC 27814, a genome-scale metabolic model of Ureaplasma urealyticum serovar 2 str ATCC 27814, version 2.01. It holds 5 reactions and 5 genes.

- Water + S-Methyl-3-phospho-1-thio-D-glycerate ⇌ proton + S-Methyl-1-thio-D-glycerate + hydrogenphosphate in the cytosol. S-Methyl-3-phospho-1-thio-D-glycerate phosphohydrolase, encoded by WP_004027434.1 or UUR2_RS00675.
- proton + Nicotinamide adenine dinucleotide phosphate - reduced + Oxidized thioredoxin ⇌ Nicotinamide adenine dinucleotide phosphate + Reduced thioredoxin in the cytosol. Thioredoxin reductase (EC 1.8.1.9), encoded by UUR2_RS00440 or WP_004025629.1.
- 2 Reduced glutathione + thiosulfate(2-) ⇌ Oxidized glutathione + Hydrogen sulfide + Sulfite in the cytosol. Thiosulfate thiol sulfurtransferase, encoded by WP_004027228.1.
- 3 Oxidized ferredoxin + 3 Water + Hydrogen sulfide ⇌ 3 Reduced ferredoxin + 2 proton + Sulfite in the cytosol. Sulfite reductase (ferredoxin) (EC 1.8.7.1), no gene assigned.
- 3 Water + Hydrogen sulfide + 3 Nicotinamide adenine dinucleotide phosphate ⇌ 5 proton + 3 Nicotinamide adenine dinucleotide phosphate - reduced + Sulfite in the cytosol. sulfite reductase (NADPH2) (EC 1.8.2.2), no gene assigned.

Genes: WP_004027434.1, UUR2_RS00675, UUR2_RS00440, WP_004025629.1, WP_004027228.1